One subsystem of 1196172.3 (emmamglass/PATHGENN), a genome-scale metabolic model of Listeria monocytogenes serotype 4b str. 02-1289: 26 reactions and 32 genes.
The model file names no subsystems; reactions are grouped by the subsystem or pathway that their identifiers have in BiGG, VMH, KEGG or MetaCyc, so a group may be only a fragment of its pathway.
Identifiers like lmo:lmo0238 are KEGG genes, often of other species, which seem to stand in for this genome's matching genes.

1. Serine Acetyltransferase, EC 2.3.1.30
   Acetyl-CoA + L-Serine <=> CoA + O-Acetyl-L-serine  (cytosol)
   Genes: lmo:lmo0238 or mpl:Mpal_1220

2. Cysteine Synthase, EC 2.5.1.47, 2.5.1.65
   H2S + O-Acetyl-L-serine => Acetate + L-Cysteine  (cytosol)
   Genes: lmf:LMOf2365_0234

3. L-Cysteine Hydrogen-Sulfide-Lyase (Deaminating; Pyruvate-Forming), EC 4.1.99.1, 4.4.1.1, 4.4.1.28
   H2O + L-Cysteine => H2S + NH3 + Pyruvate + H+  (cytosol)
   Genes: baci:B1NLA3E_19185 or fia:NA23_01565 or lmf:LMOf2365_2341 or lmf:LMOf2365_1703

4. L-Cystine L-Cysteine-Lyase (Deaminating), EC 4.4.1.1, 4.4.1.8
   L-Cystine + H2O <=> Thiocysteine + NH3 + Pyruvate  (cytosol)
   Genes: baci:B1NLA3E_19185 or fia:NA23_01565 or lmf:LMOf2365_2341 or lmf:LMOf2365_1703

5. O-Acetyl-L-Homoserine:Hydrogen Sulfide S-(3-Amino-3-Carboxypropyl)Transferase, EC 2.5.1.49, 4.2.99.10
   O-Acetyl-L-homoserine + H2S => Acetate + Homocysteine  (cytosol)
   Genes: lmf:LMOf2365_0624 or tpi:TREPR_0229

6. 5-Methyltetrahydrofolate:L-homocysteine S-methyltransferase, EC 2.1.1.13
   Homocysteine + 5-Methyltetrahydrofolate <=> L-Methionine + Tetrahydrofolate  (cytosol)
   Genes: sagr:SAIL_20510 or daa:AKL17_2636

7. 2-keto-4-methylthiobutyrate transamination, EC 2.6.1.5, 2.6.1.57
   4-methylthio 2-oxobutyrate + L-Glutamate <=> 2-Oxoglutarate + L-Methionine  (cytosol)
   Genes: lmf:LMOf2365_0306 or mdv:C5Q96_00430

8. L-Cysteate:2-oxoglutarate aminotransferase, EC 2.6.1.1
   L-Cysteate + 2-Oxoglutarate <=> 3-Sulfopyruvate + L-Glutamate  (cytosol)
   Genes: lmf:LMOf2365_1926 or pfu:PF0522

9. 3-Sulfino-L-Alanine:2-Oxoglutarate Aminotransferase, EC 2.6.1.1
   3-Sulfinoalanine + 2-Oxoglutarate <=> 3-Sulfinopyruvate + L-Glutamate  (cytosol)
   Genes: lmf:LMOf2365_1926 or pfu:PF0522

10. CGT, EC 2.6.1.1, 2.6.1.3
   Mercaptopyruvate + L-Glutamate <=> 2-Oxoglutarate + L-Cysteine  (cytosol)
   Genes: lmf:LMOf2365_1926 or pfu:PF0522

11. O-Acetyl-L-Homoserine Succinate-Lyase (Adding Cysteine), EC 2.5.1.48
   L-Cysteine + O-Acetyl-L-homoserine => Acetate + H+ + Cystathionine  (cytosol)
   Genes: lmf:LMOf2365_1704

12. O-Succinylhomoserine (Thiol)-Lyase, EC 2.5.1.48, 4.2.99.9
   L-Cysteine + O-Succinyl-L-homoserine => Succinate + H+ + (2R)-2-azaniumyl-4-{[(2R)-2-azaniumyl-2-carboxylatoethyl]sulfanyl}butanoate  (cytosol)
   Genes: lmf:LMOf2365_1704

13. Beta-cystathionase, EC 4.4.1.8
   (2R)-2-azaniumyl-4-{[(2R)-2-azaniumyl-2-carboxylatoethyl]sulfanyl}butanoate + H2O => Homocysteine + NH3 + Pyruvate  (cytosol)
   Genes: baci:B1NLA3E_19185 or fia:NA23_01565 or lmf:LMOf2365_2341 or lmf:LMOf2365_1703

14. 5-Methyltetrahydropteroyltriglutamate---Homocysteine S-Methyltransferase, EC 2.1.1.14
   Homocysteine + 5-Methyltetrahydropteroyltri-L-glutamate => L-Methionine + Tetrahydropteroyltri-L-glutamate  (cytosol)
   Genes: lmf:LMOf2365_0862 or lmog:BN389_17090

15. Methionine Adenosyltransferase, EC 2.5.1.6
   H2O + ATP + L-Methionine => Phosphate + PPi + S-Adenosyl-L-methionine + H+  (cytosol)
   Genes: lmf:LMOf2365_1688

16. DNA (cytosine-5-)-methyltransferase, EC 2.1.1.37
   DNA cytosine + S-Adenosyl-L-methionine <=> DNA 5-methylcytosine + S-Adenosyl-homocysteine + H+  (cytosol)
   Genes: lmf:LMOf2365_0327 or ank:AnaeK_3948

17. S-Adenosyl-L-homocysteine homocysteinylribohydrolase, EC 3.2.2.9
   H2O + S-Adenosyl-homocysteine <=> S-Ribosylhomocysteine + Adenine  (cytosol)
   Genes: lmf:LMOf2365_1513

18. 5'-methylthioadenosine nucleosidase, EC 3.2.2.16, 3.2.2.9
   5-Methylthioadenosine + H2O <=> 5-Methylthio-D-ribose + Adenine  (cytosol)
   Genes: lmf:LMOf2365_1513

19. S-Methyl-5'-Thioadenosine:Phosphate S-Methyl-5-Thio-Alpha-D-Ribosyl-Transferase, EC 2.4.2.28
   methylthioribose-1-phosphate + Adenine => Phosphate + 5-Methylthioadenosine  (cytosol)
   Genes: thef:E1B22_09150

20. S-(5-deoxy-D-ribos-5-yl)-L-homocysteine homocysteine-lyase[(4S)-4,5-dihydroxypentan-2,3-dione-forming], EC 4.4.1.21
   S-Ribosylhomocysteine => N-(3-Oxododecanoyl)homoserine lactone + Homocysteine  (cytosol)
   Genes: lmf:LMOf2365_1306

21. L-methionine:oxidized-thioredoxin S-oxidoreductase, EC 1.8.4.13, 1.8.4.14
   H2O + L-Methionine + trdox <=> L-Methionine S-oxide + trdrd  (cytosol)
   Genes: lmf:LMOf2365_1617

22. 3-Mercaptolactate:NAD+ oxidoreductase, EC 1.1.1.27
   3-Mercaptolactate + NAD <=> NADH + H+ + Mercaptopyruvate  (cytosol)
   Genes: lmf:LMOf2365_1553 or lmf:LMOf2365_1691 or tvu:AB849_006125 or lmo:lmo0210

23. L-Serine hydro-lyase (deaminating), EC 4.3.1.17
   L-Serine <=> Dehydroalanine + H2O  (cytosol)
   Genes: lmf:LMOf2365_1840 or lmn:LM5578_2015

24. Homoserine O-Succinyltransferase, EC 2.3.1.46
   Succinyl-CoA + L-Homoserine => CoA + O-Succinyl-L-homoserine  (cytosol)
   Genes: lmf:LMOf2365_0623

25. METBALT-RXN, EC 2.5.1.48, 4.3.1.-
   O-Succinyl-L-homoserine + H2O => NH3 + Succinate + H+ + 2-Oxobutyrate  (cytosol)
   Genes: lmf:LMOf2365_1704

26. Acetyl-CoA:L-homoserine O-acetyltransferase, EC 2.3.1.31
   Acetyl-CoA + L-Homoserine => CoA + O-Acetyl-L-homoserine  (cytosol)
   Genes: lmf:LMOf2365_0623

Subsystem: Cysteine and methionine metabolism